AGORA2 Staphylococcus aureus M0648: Vitamin B12 metabolism
Organism: Staphylococcus aureus M0648
11 reactions and 3 genes.

1. Cobinamide adenyltransferase, EC 2.5.1.17
   ATP + Cobinamide + H+ <=> Adenosyl cobinamide + triphosphate(5-)  (cytosol)

2. Adenosyl cobinamide kinase, EC 2.7.1.156
   Adenosyl cobinamide + ATP => Adenosyl cobinamide phosphate + ADP + H+  (cytosol)

3. Adenosyl cobinamide phosphate guanyltransferase, EC 2.7.1.156
   Adenosyl cobinamide phosphate + GTP + H+ => Adenosine-GDP-cobinamide + Diphosphate  (cytosol)

4. Adenosylcobalamin 5-phosphate synthase, EC 3.1.3.73
   Adenosine-GDP-cobinamide + N1-(alpha-D-ribosyl)-5,6-dimethylbenzimidazole => Adenosylcobalamin + GMP + H+  (cytosol)

5. cob(I)alamin adenosyltransferase, EC 2.5.1.17
   ATP + Cob(I)alamin + H+ <=> Adenosylcobalamin + triphosphate(5-)  (cytosol)

6. Oxygen Independent coproporphyrinogen-III oxidase, EC 1.3.99.22
   2 S-Adenosyl-L-methionine + Coproporphyrinogen III => 2 CO2 + 2 5-Deoxyadenosine + 2 L-methionine + Protoporphyrinogen IX  (cytosol)

7. alpha-ribazole 5-phosphate phosphatase, EC 3.1.3.-
   N1-(5-Phospho-alpha-D-ribosyl)-5,6-dimethylbenzimidazole + H2O => phosphate + N1-(alpha-D-ribosyl)-5,6-dimethylbenzimidazole  (cytosol)

8. S adenosyl L methionine uroporphyrinogen III C methyltransferase
   S-Adenosyl-L-methionine + Uroporphyrinogen III <=> S-Adenosyl-L-homocysteine + H+ + Precorrin 1  (cytosol)
   Genes: B457_RS05755

9. S adenosyl L methionine precorrin 1 C methyltransferase
   S-Adenosyl-L-methionine + Precorrin 1 <=> S-Adenosyl-L-homocysteine + dihydrosirohydrochlorin  (cytosol)
   Genes: B457_RS05755

10. sirohydrochlorin dehydrogenase (NAD), EC 1.3.1.76, 2.1.1.107
   dihydrosirohydrochlorin + NAD+ => H+ + NADH + sirohydrochlorin  (cytosol)
   Genes: 1213721.3.332_2.peg or 1213721.3.547_1.peg

11. sirohydrochlorin ferrochelatase, EC 2.1.1.107, 1.3.1.76, 4.99.1.4
   Fe2+ + sirohydrochlorin => 3 H+ + Siroheme  (cytosol)

Genes: B457_RS05755, 1213721.3.332_2.peg, 1213721.3.547_1.peg